modelPP_COL (edkerk/pcSecYeastSpecies): Reactions with no subsystem (part 113 of 117)
Organism: Komagataella phaffii GS115
18080 reactions and 849 genes.

reaction | equation | compartment | EC | gene rule | PMID
r_PAS_chr2-1_0267_peptide_translation | 3514 H2O + 1757 ATP + 1757 GTP + 27 L-Tyrosyl-tRNA(Tyr) + 56 L-Alanyl-tRNA(Ala) + 50 L-Arginyl-tRNA(Arg) + 39 L-Asparaginyl-tRNA(Asn) + 9 L-Cysteinyl-tRNA(Cys) + 29 L-Glutaminyl-tRNA(Gln) + 56 Glycyl-tRNA(Gly) + 20 L-Histidyl-tRNA(His) + 54 L-Isoleucyl-tRNA(Ile) + 79 L-Leucyl-tRNA(Leu) + 43 L-Lysine-tRNA (Lys) + 12 L-Methionyl-tRNA (Met) + 56 L-Phenylalanyl-tRNA(Phe) + 25 L-Prolyl-tRNA(Pro) + 80 L-Seryl-tRNA(Ser) + 44 L-Threonyl-tRNA(Thr) + 13 L-Tryptophanyl-tRNA(Trp) + 68 L-Valyl-tRNA(Val) + 62 L-Aspartyl-tRNA(Asp) + 56 L-Glutamyl-tRNA(Glu) -> 3514 H+ + 3514 Phosphate + 1757 ADP + 1757 GDP + 27 tRNA(Tyr) + 56 tRNA(Ala) + 50 tRNA(Arg) + 39 tRNA(Asn) + 9 tRNA(Cys) + 29 tRNA(Gln) + 56 tRNA(Gly) + 20 tRNA(His) + 54 tRNA(Ile) + 79 tRNA(Leu) + 43 tRNA(Lys) + 12 tRNA(Met) + 56 tRNA(Phe) + 25 tRNA(Pro) + 80 tRNA(Ser) + 44 tRNA(Thr) + 13 tRNA(Trp) + 68 tRNA(Val) + 62 tRNA(Asp) + 56 tRNA (Glu) + PAS_chr2-1_0267_peptide | cytoplasm | - | - | -
r_PAS_chr2-1_0291_peptide_translation | 1114 H2O + 557 ATP + 557 GTP + 9 L-Tyrosyl-tRNA(Tyr) + 28 L-Alanyl-tRNA(Ala) + 14 L-Arginyl-tRNA(Arg) + 13 L-Asparaginyl-tRNA(Asn) + 15 L-Glutaminyl-tRNA(Gln) + 21 Glycyl-tRNA(Gly) + 5 L-Histidyl-tRNA(His) + 10 L-Isoleucyl-tRNA(Ile) + 30 L-Leucyl-tRNA(Leu) + 12 L-Lysine-tRNA (Lys) + 5 L-Methionyl-tRNA (Met) + 7 L-Phenylalanyl-tRNA(Phe) + 9 L-Prolyl-tRNA(Pro) + 18 L-Seryl-tRNA(Ser) + 18 L-Threonyl-tRNA(Thr) + L-Tryptophanyl-tRNA(Trp) + 20 L-Valyl-tRNA(Val) + 25 L-Aspartyl-tRNA(Asp) + 18 L-Glutamyl-tRNA(Glu) -> 1114 H+ + 1114 Phosphate + 557 ADP + 557 GDP + 9 tRNA(Tyr) + 28 tRNA(Ala) + 14 tRNA(Arg) + 13 tRNA(Asn) + 15 tRNA(Gln) + 21 tRNA(Gly) + 5 tRNA(His) + 10 tRNA(Ile) + 30 tRNA(Leu) + 12 tRNA(Lys) + 5 tRNA(Met) + 7 tRNA(Phe) + 9 tRNA(Pro) + 18 tRNA(Ser) + 18 tRNA(Thr) + tRNA(Trp) + 20 tRNA(Val) + 25 tRNA(Asp) + 18 tRNA (Glu) + PAS_chr2-1_0291_peptide | cytoplasm | - | - | -
r_PAS_chr2-1_0362_peptide_translation | 482 H2O + 241 ATP + 241 GTP + 4 L-Tyrosyl-tRNA(Tyr) + 14 L-Alanyl-tRNA(Ala) + 19 L-Arginyl-tRNA(Arg) + 7 L-Asparaginyl-tRNA(Asn) + 5 L-Cysteinyl-tRNA(Cys) + 2 L-Glutaminyl-tRNA(Gln) + 3 Glycyl-tRNA(Gly) + 3 L-Histidyl-tRNA(His) + 5 L-Isoleucyl-tRNA(Ile) + 6 L-Leucyl-tRNA(Leu) + 12 L-Lysine-tRNA (Lys) + 3 L-Methionyl-tRNA (Met) + 2 L-Phenylalanyl-tRNA(Phe) + 6 L-Prolyl-tRNA(Pro) + 7 L-Seryl-tRNA(Ser) + 2 L-Threonyl-tRNA(Thr) + 11 L-Valyl-tRNA(Val) + 4 L-Aspartyl-tRNA(Asp) + 5 L-Glutamyl-tRNA(Glu) -> 482 H+ + 482 Phosphate + 241 ADP + 241 GDP + 4 tRNA(Tyr) + 14 tRNA(Ala) + 19 tRNA(Arg) + 7 tRNA(Asn) + 5 tRNA(Cys) + 2 tRNA(Gln) + 3 tRNA(Gly) + 3 tRNA(His) + 5 tRNA(Ile) + 6 tRNA(Leu) + 12 tRNA(Lys) + 3 tRNA(Met) + 2 tRNA(Phe) + 6 tRNA(Pro) + 7 tRNA(Ser) + 2 tRNA(Thr) + 11 tRNA(Val) + 4 tRNA(Asp) + 5 tRNA (Glu) + PAS_chr2-1_0362_peptide | cytoplasm | - | - | -
r_PAS_chr2-1_0378_peptide_translation | 1742 H2O + 871 ATP + 871 GTP + 10 L-Tyrosyl-tRNA(Tyr) + 40 L-Alanyl-tRNA(Ala) + 29 L-Arginyl-tRNA(Arg) + 15 L-Asparaginyl-tRNA(Asn) + 3 L-Cysteinyl-tRNA(Cys) + 11 L-Glutaminyl-tRNA(Gln) + 26 Glycyl-tRNA(Gly) + 7 L-Histidyl-tRNA(His) + 27 L-Isoleucyl-tRNA(Ile) + 46 L-Leucyl-tRNA(Leu) + 34 L-Lysine-tRNA (Lys) + 10 L-Methionyl-tRNA (Met) + 15 L-Phenylalanyl-tRNA(Phe) + 19 L-Prolyl-tRNA(Pro) + 25 L-Seryl-tRNA(Ser) + 26 L-Threonyl-tRNA(Thr) + 2 L-Tryptophanyl-tRNA(Trp) + 34 L-Valyl-tRNA(Val) + 20 L-Aspartyl-tRNA(Asp) + 36 L-Glutamyl-tRNA(Glu) -> 1742 H+ + 1742 Phosphate + 871 ADP + 871 GDP + 10 tRNA(Tyr) + 40 tRNA(Ala) + 29 tRNA(Arg) + 15 tRNA(Asn) + 3 tRNA(Cys) + 11 tRNA(Gln) + 26 tRNA(Gly) + 7 tRNA(His) + 27 tRNA(Ile) + 46 tRNA(Leu) + 34 tRNA(Lys) + 10 tRNA(Met) + 15 tRNA(Phe) + 19 tRNA(Pro) + 25 tRNA(Ser) + 26 tRNA(Thr) + 2 tRNA(Trp) + 34 tRNA(Val) + 20 tRNA(Asp) + 36 tRNA (Glu) + PAS_chr2-1_0378_peptide | cytoplasm | - | - | -
r_PAS_chr2-1_0380_peptide_translation | 2030 H2O + 1015 ATP + 1015 GTP + 13 L-Tyrosyl-tRNA(Tyr) + 37 L-Alanyl-tRNA(Ala) + 30 L-Arginyl-tRNA(Arg) + 25 L-Asparaginyl-tRNA(Asn) + 13 L-Cysteinyl-tRNA(Cys) + 21 L-Glutaminyl-tRNA(Gln) + 19 Glycyl-tRNA(Gly) + 12 L-Histidyl-tRNA(His) + 30 L-Isoleucyl-tRNA(Ile) + 47 L-Leucyl-tRNA(Leu) + 29 L-Lysine-tRNA (Lys) + 12 L-Methionyl-tRNA (Met) + 19 L-Phenylalanyl-tRNA(Phe) + 21 L-Prolyl-tRNA(Pro) + 29 L-Seryl-tRNA(Ser) + 27 L-Threonyl-tRNA(Thr) + 4 L-Tryptophanyl-tRNA(Trp) + 38 L-Valyl-tRNA(Val) + 39 L-Aspartyl-tRNA(Asp) + 42 L-Glutamyl-tRNA(Glu) -> 2030 H+ + 2030 Phosphate + 1015 ADP + 1015 GDP + 13 tRNA(Tyr) + 37 tRNA(Ala) + 30 tRNA(Arg) + 25 tRNA(Asn) + 13 tRNA(Cys) + 21 tRNA(Gln) + 19 tRNA(Gly) + 12 tRNA(His) + 30 tRNA(Ile) + 47 tRNA(Leu) + 29 tRNA(Lys) + 12 tRNA(Met) + 19 tRNA(Phe) + 21 tRNA(Pro) + 29 tRNA(Ser) + 27 tRNA(Thr) + 4 tRNA(Trp) + 38 tRNA(Val) + 39 tRNA(Asp) + 42 tRNA (Glu) + PAS_chr2-1_0380_peptide | cytoplasm | - | - | -
r_PAS_chr2-1_0410_peptide_translation | 1166 H2O + 583 ATP + 583 GTP + 5 L-Tyrosyl-tRNA(Tyr) + 20 L-Alanyl-tRNA(Ala) + 11 L-Arginyl-tRNA(Arg) + 17 L-Asparaginyl-tRNA(Asn) + 5 L-Cysteinyl-tRNA(Cys) + 13 L-Glutaminyl-tRNA(Gln) + 6 Glycyl-tRNA(Gly) + 5 L-Histidyl-tRNA(His) + 21 L-Isoleucyl-tRNA(Ile) + 25 L-Leucyl-tRNA(Leu) + 33 L-Lysine-tRNA (Lys) + 11 L-Methionyl-tRNA (Met) + 9 L-Phenylalanyl-tRNA(Phe) + 16 L-Prolyl-tRNA(Pro) + 27 L-Seryl-tRNA(Ser) + 15 L-Threonyl-tRNA(Thr) + 4 L-Tryptophanyl-tRNA(Trp) + 16 L-Valyl-tRNA(Val) + 13 L-Aspartyl-tRNA(Asp) + 19 L-Glutamyl-tRNA(Glu) -> 1166 H+ + 1166 Phosphate + 583 ADP + 583 GDP + 5 tRNA(Tyr) + 20 tRNA(Ala) + 11 tRNA(Arg) + 17 tRNA(Asn) + 5 tRNA(Cys) + 13 tRNA(Gln) + 6 tRNA(Gly) + 5 tRNA(His) + 21 tRNA(Ile) + 25 tRNA(Leu) + 33 tRNA(Lys) + 11 tRNA(Met) + 9 tRNA(Phe) + 16 tRNA(Pro) + 27 tRNA(Ser) + 15 tRNA(Thr) + 4 tRNA(Trp) + 16 tRNA(Val) + 13 tRNA(Asp) + 19 tRNA (Glu) + PAS_chr2-1_0410_peptide | cytoplasm | - | - | -
r_PAS_chr2-1_0481_peptide_translation | 582 H2O + 291 ATP + 291 GTP + L-Tyrosyl-tRNA(Tyr) + 16 L-Alanyl-tRNA(Ala) + 16 L-Arginyl-tRNA(Arg) + 2 L-Asparaginyl-tRNA(Asn) + L-Cysteinyl-tRNA(Cys) + 4 L-Glutaminyl-tRNA(Gln) + 17 Glycyl-tRNA(Gly) + 2 L-Histidyl-tRNA(His) + 5 L-Isoleucyl-tRNA(Ile) + 7 L-Leucyl-tRNA(Leu) + 9 L-Lysine-tRNA (Lys) + 4 L-Methionyl-tRNA (Met) + 4 L-Phenylalanyl-tRNA(Phe) + 6 L-Prolyl-tRNA(Pro) + 11 L-Seryl-tRNA(Ser) + 13 L-Threonyl-tRNA(Thr) + 14 L-Valyl-tRNA(Val) + 8 L-Aspartyl-tRNA(Asp) + 5 L-Glutamyl-tRNA(Glu) -> 582 H+ + 582 Phosphate + 291 ADP + 291 GDP + tRNA(Tyr) + 16 tRNA(Ala) + 16 tRNA(Arg) + 2 tRNA(Asn) + tRNA(Cys) + 4 tRNA(Gln) + 17 tRNA(Gly) + 2 tRNA(His) + 5 tRNA(Ile) + 7 tRNA(Leu) + 9 tRNA(Lys) + 4 tRNA(Met) + 4 tRNA(Phe) + 6 tRNA(Pro) + 11 tRNA(Ser) + 13 tRNA(Thr) + 14 tRNA(Val) + 8 tRNA(Asp) + 5 tRNA (Glu) + PAS_chr2-1_0481_peptide | cytoplasm | - | - | -
r_PAS_chr2-1_0482_peptide_translation | 526 H2O + 263 ATP + 263 GTP + 2 L-Tyrosyl-tRNA(Tyr) + 8 L-Alanyl-tRNA(Ala) + 9 L-Arginyl-tRNA(Arg) + 8 L-Asparaginyl-tRNA(Asn) + L-Cysteinyl-tRNA(Cys) + 4 L-Glutaminyl-tRNA(Gln) + 11 Glycyl-tRNA(Gly) + 4 L-Histidyl-tRNA(His) + 13 L-Isoleucyl-tRNA(Ile) + 10 L-Leucyl-tRNA(Leu) + 10 L-Lysine-tRNA (Lys) + 4 L-Methionyl-tRNA (Met) + 7 L-Phenylalanyl-tRNA(Phe) + 3 L-Prolyl-tRNA(Pro) + 6 L-Seryl-tRNA(Ser) + 7 L-Threonyl-tRNA(Thr) + L-Tryptophanyl-tRNA(Trp) + 11 L-Valyl-tRNA(Val) + 6 L-Aspartyl-tRNA(Asp) + 6 L-Glutamyl-tRNA(Glu) -> 526 H+ + 526 Phosphate + 263 ADP + 263 GDP + 2 tRNA(Tyr) + 8 tRNA(Ala) + 9 tRNA(Arg) + 8 tRNA(Asn) + tRNA(Cys) + 4 tRNA(Gln) + 11 tRNA(Gly) + 4 tRNA(His) + 13 tRNA(Ile) + 10 tRNA(Leu) + 10 tRNA(Lys) + 4 tRNA(Met) + 7 tRNA(Phe) + 3 tRNA(Pro) + 6 tRNA(Ser) + 7 tRNA(Thr) + tRNA(Trp) + 11 tRNA(Val) + 6 tRNA(Asp) + 6 tRNA (Glu) + PAS_chr2-1_0482_peptide | cytoplasm | - | - | -
r_PAS_chr2-1_0483_peptide_translation | 210 H2O + 105 ATP + 105 GTP + L-Tyrosyl-tRNA(Tyr) + 2 L-Alanyl-tRNA(Ala) + 7 L-Arginyl-tRNA(Arg) + 5 L-Asparaginyl-tRNA(Asn) + 4 L-Glutaminyl-tRNA(Gln) + 2 Glycyl-tRNA(Gly) + L-Histidyl-tRNA(His) + L-Isoleucyl-tRNA(Ile) + 5 L-Leucyl-tRNA(Leu) + 10 L-Lysine-tRNA (Lys) + 2 L-Methionyl-tRNA (Met) + L-Phenylalanyl-tRNA(Phe) + 3 L-Prolyl-tRNA(Pro) + L-Seryl-tRNA(Ser) + 4 L-Threonyl-tRNA(Thr) + 2 L-Tryptophanyl-tRNA(Trp) + L-Valyl-tRNA(Val) -> 210 H+ + 210 Phosphate + 105 ADP + 105 GDP + tRNA(Tyr) + 2 tRNA(Ala) + 7 tRNA(Arg) + 5 tRNA(Asn) + 4 tRNA(Gln) + 2 tRNA(Gly) + tRNA(His) + tRNA(Ile) + 5 tRNA(Leu) + 10 tRNA(Lys) + 2 tRNA(Met) + tRNA(Phe) + 3 tRNA(Pro) + tRNA(Ser) + 4 tRNA(Thr) + 2 tRNA(Trp) + tRNA(Val) + PAS_chr2-1_0483_peptide | cytoplasm | - | - | -
r_PAS_chr2-1_0486_peptide_translation | 518 H2O + 259 ATP + 259 GTP + 3 L-Tyrosyl-tRNA(Tyr) + 4 L-Alanyl-tRNA(Ala) + 10 L-Arginyl-tRNA(Arg) + 5 L-Asparaginyl-tRNA(Asn) + 5 L-Cysteinyl-tRNA(Cys) + 7 L-Glutaminyl-tRNA(Gln) + 7 Glycyl-tRNA(Gly) + 2 L-Histidyl-tRNA(His) + 9 L-Isoleucyl-tRNA(Ile) + 14 L-Leucyl-tRNA(Leu) + 17 L-Lysine-tRNA (Lys) + 2 L-Methionyl-tRNA (Met) + 2 L-Phenylalanyl-tRNA(Phe) + 6 L-Prolyl-tRNA(Pro) + 9 L-Seryl-tRNA(Ser) + 8 L-Threonyl-tRNA(Thr) + 6 L-Valyl-tRNA(Val) + 7 L-Aspartyl-tRNA(Asp) + 6 L-Glutamyl-tRNA(Glu) -> 518 H+ + 518 Phosphate + 259 ADP + 259 GDP + 3 tRNA(Tyr) + 4 tRNA(Ala) + 10 tRNA(Arg) + 5 tRNA(Asn) + 5 tRNA(Cys) + 7 tRNA(Gln) + 7 tRNA(Gly) + 2 tRNA(His) + 9 tRNA(Ile) + 14 tRNA(Leu) + 17 tRNA(Lys) + 2 tRNA(Met) + 2 tRNA(Phe) + 6 tRNA(Pro) + 9 tRNA(Ser) + 8 tRNA(Thr) + 6 tRNA(Val) + 7 tRNA(Asp) + 6 tRNA (Glu) + PAS_chr2-1_0486_peptide | cytoplasm | - | - | -
r_PAS_chr2-1_0584_peptide_translation | 626 H2O + 313 ATP + 313 GTP + 5 L-Tyrosyl-tRNA(Tyr) + 9 L-Alanyl-tRNA(Ala) + 11 L-Arginyl-tRNA(Arg) + 7 L-Asparaginyl-tRNA(Asn) + 2 L-Cysteinyl-tRNA(Cys) + 4 L-Glutaminyl-tRNA(Gln) + 10 Glycyl-tRNA(Gly) + 6 L-Histidyl-tRNA(His) + 10 L-Isoleucyl-tRNA(Ile) + 7 L-Leucyl-tRNA(Leu) + 21 L-Lysine-tRNA (Lys) + 3 L-Methionyl-tRNA (Met) + 8 L-Phenylalanyl-tRNA(Phe) + 8 L-Prolyl-tRNA(Pro) + 8 L-Seryl-tRNA(Ser) + 13 L-Threonyl-tRNA(Thr) + L-Tryptophanyl-tRNA(Trp) + 14 L-Valyl-tRNA(Val) + 4 L-Aspartyl-tRNA(Asp) + 5 L-Glutamyl-tRNA(Glu) -> 626 H+ + 626 Phosphate + 313 ADP + 313 GDP + 5 tRNA(Tyr) + 9 tRNA(Ala) + 11 tRNA(Arg) + 7 tRNA(Asn) + 2 tRNA(Cys) + 4 tRNA(Gln) + 10 tRNA(Gly) + 6 tRNA(His) + 10 tRNA(Ile) + 7 tRNA(Leu) + 21 tRNA(Lys) + 3 tRNA(Met) + 8 tRNA(Phe) + 8 tRNA(Pro) + 8 tRNA(Ser) + 13 tRNA(Thr) + tRNA(Trp) + 14 tRNA(Val) + 4 tRNA(Asp) + 5 tRNA (Glu) + PAS_chr2-1_0584_peptide | cytoplasm | - | - | -
r_PAS_chr2-1_0592_peptide_translation | 8590 H2O + 4295 ATP + 4295 GTP + 56 L-Tyrosyl-tRNA(Tyr) + 103 L-Alanyl-tRNA(Ala) + 109 L-Arginyl-tRNA(Arg) + 115 L-Asparaginyl-tRNA(Asn) + 30 L-Cysteinyl-tRNA(Cys) + 88 L-Glutaminyl-tRNA(Gln) + 94 Glycyl-tRNA(Gly) + 30 L-Histidyl-tRNA(His) + 117 L-Isoleucyl-tRNA(Ile) + 234 L-Leucyl-tRNA(Leu) + 164 L-Lysine-tRNA (Lys) + 39 L-Methionyl-tRNA (Met) + 98 L-Phenylalanyl-tRNA(Phe) + 123 L-Prolyl-tRNA(Pro) + 220 L-Seryl-tRNA(Ser) + 118 L-Threonyl-tRNA(Thr) + 19 L-Tryptophanyl-tRNA(Trp) + 148 L-Valyl-tRNA(Val) + 119 L-Aspartyl-tRNA(Asp) + 123 L-Glutamyl-tRNA(Glu) -> 8590 H+ + 8590 Phosphate + 4295 ADP + 4295 GDP + 56 tRNA(Tyr) + 103 tRNA(Ala) + 109 tRNA(Arg) + 115 tRNA(Asn) + 30 tRNA(Cys) + 88 tRNA(Gln) + 94 tRNA(Gly) + 30 tRNA(His) + 117 tRNA(Ile) + 234 tRNA(Leu) + 164 tRNA(Lys) + 39 tRNA(Met) + 98 tRNA(Phe) + 123 tRNA(Pro) + 220 tRNA(Ser) + 118 tRNA(Thr) + 19 tRNA(Trp) + 148 tRNA(Val) + 119 tRNA(Asp) + 123 tRNA (Glu) + PAS_chr2-1_0592_peptide | cytoplasm | - | - | -
r_PAS_chr2-1_0597_peptide_translation | 522 H2O + 261 ATP + 261 GTP + L-Tyrosyl-tRNA(Tyr) + 6 L-Alanyl-tRNA(Ala) + 2 L-Arginyl-tRNA(Arg) + 5 L-Asparaginyl-tRNA(Asn) + 2 L-Cysteinyl-tRNA(Cys) + 3 L-Glutaminyl-tRNA(Gln) + 9 Glycyl-tRNA(Gly) + L-Histidyl-tRNA(His) + 8 L-Isoleucyl-tRNA(Ile) + 9 L-Leucyl-tRNA(Leu) + 14 L-Lysine-tRNA (Lys) + 3 L-Methionyl-tRNA (Met) + 8 L-Phenylalanyl-tRNA(Phe) + 4 L-Prolyl-tRNA(Pro) + 8 L-Seryl-tRNA(Ser) + 11 L-Threonyl-tRNA(Thr) + 3 L-Tryptophanyl-tRNA(Trp) + 7 L-Valyl-tRNA(Val) + 10 L-Aspartyl-tRNA(Asp) + 16 L-Glutamyl-tRNA(Glu) -> 522 H+ + 522 Phosphate + 261 ADP + 261 GDP + tRNA(Tyr) + 6 tRNA(Ala) + 2 tRNA(Arg) + 5 tRNA(Asn) + 2 tRNA(Cys) + 3 tRNA(Gln) + 9 tRNA(Gly) + tRNA(His) + 8 tRNA(Ile) + 9 tRNA(Leu) + 14 tRNA(Lys) + 3 tRNA(Met) + 8 tRNA(Phe) + 4 tRNA(Pro) + 8 tRNA(Ser) + 11 tRNA(Thr) + 3 tRNA(Trp) + 7 tRNA(Val) + 10 tRNA(Asp) + 16 tRNA (Glu) + PAS_chr2-1_0597_peptide | cytoplasm | - | - | -
r_PAS_chr2-1_0606_peptide_translation | 3766 H2O + 1883 ATP + 1883 GTP + 21 L-Tyrosyl-tRNA(Tyr) + 46 L-Alanyl-tRNA(Ala) + 36 L-Arginyl-tRNA(Arg) + 40 L-Asparaginyl-tRNA(Asn) + 11 L-Cysteinyl-tRNA(Cys) + 38 L-Glutaminyl-tRNA(Gln) + 56 Glycyl-tRNA(Gly) + 21 L-Histidyl-tRNA(His) + 68 L-Isoleucyl-tRNA(Ile) + 98 L-Leucyl-tRNA(Leu) + 79 L-Lysine-tRNA (Lys) + 18 L-Methionyl-tRNA (Met) + 32 L-Phenylalanyl-tRNA(Phe) + 14 L-Prolyl-tRNA(Pro) + 78 L-Seryl-tRNA(Ser) + 61 L-Threonyl-tRNA(Thr) + 16 L-Tryptophanyl-tRNA(Trp) + 69 L-Valyl-tRNA(Val) + 65 L-Aspartyl-tRNA(Asp) + 74 L-Glutamyl-tRNA(Glu) -> 3766 H+ + 3766 Phosphate + 1883 ADP + 1883 GDP + 21 tRNA(Tyr) + 46 tRNA(Ala) + 36 tRNA(Arg) + 40 tRNA(Asn) + 11 tRNA(Cys) + 38 tRNA(Gln) + 56 tRNA(Gly) + 21 tRNA(His) + 68 tRNA(Ile) + 98 tRNA(Leu) + 79 tRNA(Lys) + 18 tRNA(Met) + 32 tRNA(Phe) + 14 tRNA(Pro) + 78 tRNA(Ser) + 61 tRNA(Thr) + 16 tRNA(Trp) + 69 tRNA(Val) + 65 tRNA(Asp) + 74 tRNA (Glu) + PAS_chr2-1_0606_peptide | cytoplasm | - | - | -
r_PAS_chr2-1_0634_peptide_translation | 334 H2O + 167 ATP + 167 GTP + L-Tyrosyl-tRNA(Tyr) + 7 L-Alanyl-tRNA(Ala) + 3 L-Arginyl-tRNA(Arg) + L-Asparaginyl-tRNA(Asn) + 6 L-Cysteinyl-tRNA(Cys) + 4 L-Glutaminyl-tRNA(Gln) + 4 Glycyl-tRNA(Gly) + 3 L-Histidyl-tRNA(His) + L-Isoleucyl-tRNA(Ile) + 7 L-Leucyl-tRNA(Leu) + 7 L-Lysine-tRNA (Lys) + 3 L-Methionyl-tRNA (Met) + 4 L-Phenylalanyl-tRNA(Phe) + 5 L-Prolyl-tRNA(Pro) + 5 L-Seryl-tRNA(Ser) + 9 L-Threonyl-tRNA(Thr) + 7 L-Valyl-tRNA(Val) + 3 L-Aspartyl-tRNA(Asp) + 3 L-Glutamyl-tRNA(Glu) -> 334 H+ + 334 Phosphate + 167 ADP + 167 GDP + tRNA(Tyr) + 7 tRNA(Ala) + 3 tRNA(Arg) + tRNA(Asn) + 6 tRNA(Cys) + 4 tRNA(Gln) + 4 tRNA(Gly) + 3 tRNA(His) + tRNA(Ile) + 7 tRNA(Leu) + 7 tRNA(Lys) + 3 tRNA(Met) + 4 tRNA(Phe) + 5 tRNA(Pro) + 5 tRNA(Ser) + 9 tRNA(Thr) + 7 tRNA(Val) + 3 tRNA(Asp) + 3 tRNA (Glu) + PAS_chr2-1_0634_peptide | cytoplasm | - | - | -
r_PAS_chr2-1_0655_peptide_translation | 2066 H2O + 1033 ATP + 1033 GTP + 16 L-Tyrosyl-tRNA(Tyr) + 33 L-Alanyl-tRNA(Ala) + 30 L-Arginyl-tRNA(Arg) + 23 L-Asparaginyl-tRNA(Asn) + 2 L-Cysteinyl-tRNA(Cys) + 26 L-Glutaminyl-tRNA(Gln) + 36 Glycyl-tRNA(Gly) + 14 L-Histidyl-tRNA(His) + 28 L-Isoleucyl-tRNA(Ile) + 44 L-Leucyl-tRNA(Leu) + 43 L-Lysine-tRNA (Lys) + 12 L-Methionyl-tRNA (Met) + 13 L-Phenylalanyl-tRNA(Phe) + 25 L-Prolyl-tRNA(Pro) + 26 L-Seryl-tRNA(Ser) + 37 L-Threonyl-tRNA(Thr) + 7 L-Tryptophanyl-tRNA(Trp) + 28 L-Valyl-tRNA(Val) + 32 L-Aspartyl-tRNA(Asp) + 41 L-Glutamyl-tRNA(Glu) -> 2066 H+ + 2066 Phosphate + 1033 ADP + 1033 GDP + 16 tRNA(Tyr) + 33 tRNA(Ala) + 30 tRNA(Arg) + 23 tRNA(Asn) + 2 tRNA(Cys) + 26 tRNA(Gln) + 36 tRNA(Gly) + 14 tRNA(His) + 28 tRNA(Ile) + 44 tRNA(Leu) + 43 tRNA(Lys) + 12 tRNA(Met) + 13 tRNA(Phe) + 25 tRNA(Pro) + 26 tRNA(Ser) + 37 tRNA(Thr) + 7 tRNA(Trp) + 28 tRNA(Val) + 32 tRNA(Asp) + 41 tRNA (Glu) + PAS_chr2-1_0655_peptide | cytoplasm | - | - | -
r_PAS_chr2-1_0656_peptide_translation | 3850 H2O + 1925 ATP + 1925 GTP + 30 L-Tyrosyl-tRNA(Tyr) + 81 L-Alanyl-tRNA(Ala) + 31 L-Arginyl-tRNA(Arg) + 49 L-Asparaginyl-tRNA(Asn) + 10 L-Cysteinyl-tRNA(Cys) + 39 L-Glutaminyl-tRNA(Gln) + 46 Glycyl-tRNA(Gly) + 18 L-Histidyl-tRNA(His) + 59 L-Isoleucyl-tRNA(Ile) + 109 L-Leucyl-tRNA(Leu) + 61 L-Lysine-tRNA (Lys) + 13 L-Methionyl-tRNA (Met) + 40 L-Phenylalanyl-tRNA(Phe) + 32 L-Prolyl-tRNA(Pro) + 77 L-Seryl-tRNA(Ser) + 67 L-Threonyl-tRNA(Thr) + 5 L-Tryptophanyl-tRNA(Trp) + 69 L-Valyl-tRNA(Val) + 57 L-Aspartyl-tRNA(Asp) + 69 L-Glutamyl-tRNA(Glu) -> 3850 H+ + 3850 Phosphate + 1925 ADP + 1925 GDP + 30 tRNA(Tyr) + 81 tRNA(Ala) + 31 tRNA(Arg) + 49 tRNA(Asn) + 10 tRNA(Cys) + 39 tRNA(Gln) + 46 tRNA(Gly) + 18 tRNA(His) + 59 tRNA(Ile) + 109 tRNA(Leu) + 61 tRNA(Lys) + 13 tRNA(Met) + 40 tRNA(Phe) + 32 tRNA(Pro) + 77 tRNA(Ser) + 67 tRNA(Thr) + 5 tRNA(Trp) + 69 tRNA(Val) + 57 tRNA(Asp) + 69 tRNA (Glu) + PAS_chr2-1_0656_peptide | cytoplasm | - | - | -
r_PAS_chr2-1_0658_peptide_translation | 822 H2O + 411 ATP + 411 GTP + 11 L-Tyrosyl-tRNA(Tyr) + 8 L-Alanyl-tRNA(Ala) + 27 L-Arginyl-tRNA(Arg) + 11 L-Asparaginyl-tRNA(Asn) + L-Cysteinyl-tRNA(Cys) + 8 L-Glutaminyl-tRNA(Gln) + 14 Glycyl-tRNA(Gly) + 7 L-Histidyl-tRNA(His) + 10 L-Isoleucyl-tRNA(Ile) + 11 L-Leucyl-tRNA(Leu) + 24 L-Lysine-tRNA (Lys) + 4 L-Methionyl-tRNA (Met) + 6 L-Phenylalanyl-tRNA(Phe) + 7 L-Prolyl-tRNA(Pro) + 14 L-Seryl-tRNA(Ser) + 11 L-Threonyl-tRNA(Thr) + 5 L-Tryptophanyl-tRNA(Trp) + 15 L-Valyl-tRNA(Val) + 5 L-Aspartyl-tRNA(Asp) + 6 L-Glutamyl-tRNA(Glu) -> 822 H+ + 822 Phosphate + 411 ADP + 411 GDP + 11 tRNA(Tyr) + 8 tRNA(Ala) + 27 tRNA(Arg) + 11 tRNA(Asn) + tRNA(Cys) + 8 tRNA(Gln) + 14 tRNA(Gly) + 7 tRNA(His) + 10 tRNA(Ile) + 11 tRNA(Leu) + 24 tRNA(Lys) + 4 tRNA(Met) + 6 tRNA(Phe) + 7 tRNA(Pro) + 14 tRNA(Ser) + 11 tRNA(Thr) + 5 tRNA(Trp) + 15 tRNA(Val) + 5 tRNA(Asp) + 6 tRNA (Glu) + PAS_chr2-1_0658_peptide | cytoplasm | - | - | -
r_PAS_chr2-1_0680_peptide_translation | 2158 H2O + 1079 ATP + 1079 GTP + 15 L-Tyrosyl-tRNA(Tyr) + 22 L-Alanyl-tRNA(Ala) + 18 L-Arginyl-tRNA(Arg) + 39 L-Asparaginyl-tRNA(Asn) + 6 L-Cysteinyl-tRNA(Cys) + 19 L-Glutaminyl-tRNA(Gln) + 21 Glycyl-tRNA(Gly) + 8 L-Histidyl-tRNA(His) + 49 L-Isoleucyl-tRNA(Ile) + 53 L-Leucyl-tRNA(Leu) + 33 L-Lysine-tRNA (Lys) + 6 L-Methionyl-tRNA (Met) + 18 L-Phenylalanyl-tRNA(Phe) + 13 L-Prolyl-tRNA(Pro) + 58 L-Seryl-tRNA(Ser) + 37 L-Threonyl-tRNA(Thr) + 4 L-Tryptophanyl-tRNA(Trp) + 42 L-Valyl-tRNA(Val) + 36 L-Aspartyl-tRNA(Asp) + 42 L-Glutamyl-tRNA(Glu) -> 2158 H+ + 2158 Phosphate + 1079 ADP + 1079 GDP + 15 tRNA(Tyr) + 22 tRNA(Ala) + 18 tRNA(Arg) + 39 tRNA(Asn) + 6 tRNA(Cys) + 19 tRNA(Gln) + 21 tRNA(Gly) + 8 tRNA(His) + 49 tRNA(Ile) + 53 tRNA(Leu) + 33 tRNA(Lys) + 6 tRNA(Met) + 18 tRNA(Phe) + 13 tRNA(Pro) + 58 tRNA(Ser) + 37 tRNA(Thr) + 4 tRNA(Trp) + 42 tRNA(Val) + 36 tRNA(Asp) + 42 tRNA (Glu) + PAS_chr2-1_0680_peptide | cytoplasm | - | - | -
r_PAS_chr2-1_0709_peptide_translation | 4938 H2O + 2469 ATP + 2469 GTP + 27 L-Tyrosyl-tRNA(Tyr) + 67 L-Alanyl-tRNA(Ala) + 70 L-Arginyl-tRNA(Arg) + 50 L-Asparaginyl-tRNA(Asn) + 11 L-Cysteinyl-tRNA(Cys) + 45 L-Glutaminyl-tRNA(Gln) + 63 Glycyl-tRNA(Gly) + 23 L-Histidyl-tRNA(His) + 90 L-Isoleucyl-tRNA(Ile) + 132 L-Leucyl-tRNA(Leu) + 88 L-Lysine-tRNA (Lys) + 27 L-Methionyl-tRNA (Met) + 63 L-Phenylalanyl-tRNA(Phe) + 54 L-Prolyl-tRNA(Pro) + 84 L-Seryl-tRNA(Ser) + 66 L-Threonyl-tRNA(Thr) + 10 L-Tryptophanyl-tRNA(Trp) + 78 L-Valyl-tRNA(Val) + 78 L-Aspartyl-tRNA(Asp) + 108 L-Glutamyl-tRNA(Glu) -> 4938 H+ + 4938 Phosphate + 2469 ADP + 2469 GDP + 27 tRNA(Tyr) + 67 tRNA(Ala) + 70 tRNA(Arg) + 50 tRNA(Asn) + 11 tRNA(Cys) + 45 tRNA(Gln) + 63 tRNA(Gly) + 23 tRNA(His) + 90 tRNA(Ile) + 132 tRNA(Leu) + 88 tRNA(Lys) + 27 tRNA(Met) + 63 tRNA(Phe) + 54 tRNA(Pro) + 84 tRNA(Ser) + 66 tRNA(Thr) + 10 tRNA(Trp) + 78 tRNA(Val) + 78 tRNA(Asp) + 108 tRNA (Glu) + PAS_chr2-1_0709_peptide | cytoplasm | - | - | -
r_PAS_chr2-1_0725_peptide_translation | 1510 H2O + 755 ATP + 755 GTP + 13 L-Tyrosyl-tRNA(Tyr) + 21 L-Alanyl-tRNA(Ala) + 19 L-Arginyl-tRNA(Arg) + 17 L-Asparaginyl-tRNA(Asn) + 5 L-Cysteinyl-tRNA(Cys) + 11 L-Glutaminyl-tRNA(Gln) + 22 Glycyl-tRNA(Gly) + 7 L-Histidyl-tRNA(His) + 21 L-Isoleucyl-tRNA(Ile) + 34 L-Leucyl-tRNA(Leu) + 34 L-Lysine-tRNA (Lys) + 8 L-Methionyl-tRNA (Met) + 11 L-Phenylalanyl-tRNA(Phe) + 10 L-Prolyl-tRNA(Pro) + 29 L-Seryl-tRNA(Ser) + 27 L-Threonyl-tRNA(Thr) + 4 L-Tryptophanyl-tRNA(Trp) + 38 L-Valyl-tRNA(Val) + 19 L-Aspartyl-tRNA(Asp) + 27 L-Glutamyl-tRNA(Glu) -> 1510 H+ + 1510 Phosphate + 755 ADP + 755 GDP + 13 tRNA(Tyr) + 21 tRNA(Ala) + 19 tRNA(Arg) + 17 tRNA(Asn) + 5 tRNA(Cys) + 11 tRNA(Gln) + 22 tRNA(Gly) + 7 tRNA(His) + 21 tRNA(Ile) + 34 tRNA(Leu) + 34 tRNA(Lys) + 8 tRNA(Met) + 11 tRNA(Phe) + 10 tRNA(Pro) + 29 tRNA(Ser) + 27 tRNA(Thr) + 4 tRNA(Trp) + 38 tRNA(Val) + 19 tRNA(Asp) + 27 tRNA (Glu) + PAS_chr2-1_0725_peptide | cytoplasm | - | - | -
r_PAS_chr2-1_0728_peptide_translation | 602 H2O + 301 ATP + 301 GTP + 4 L-Tyrosyl-tRNA(Tyr) + 12 L-Alanyl-tRNA(Ala) + 14 L-Arginyl-tRNA(Arg) + 7 L-Asparaginyl-tRNA(Asn) + 5 L-Glutaminyl-tRNA(Gln) + 18 Glycyl-tRNA(Gly) + 8 L-Histidyl-tRNA(His) + 8 L-Isoleucyl-tRNA(Ile) + 8 L-Leucyl-tRNA(Leu) + 13 L-Lysine-tRNA (Lys) + 4 L-Methionyl-tRNA (Met) + 4 L-Phenylalanyl-tRNA(Phe) + 7 L-Prolyl-tRNA(Pro) + 10 L-Seryl-tRNA(Ser) + 4 L-Threonyl-tRNA(Thr) + 2 L-Tryptophanyl-tRNA(Trp) + 13 L-Valyl-tRNA(Val) + 3 L-Aspartyl-tRNA(Asp) + 6 L-Glutamyl-tRNA(Glu) -> 602 H+ + 602 Phosphate + 301 ADP + 301 GDP + 4 tRNA(Tyr) + 12 tRNA(Ala) + 14 tRNA(Arg) + 7 tRNA(Asn) + 5 tRNA(Gln) + 18 tRNA(Gly) + 8 tRNA(His) + 8 tRNA(Ile) + 8 tRNA(Leu) + 13 tRNA(Lys) + 4 tRNA(Met) + 4 tRNA(Phe) + 7 tRNA(Pro) + 10 tRNA(Ser) + 4 tRNA(Thr) + 2 tRNA(Trp) + 13 tRNA(Val) + 3 tRNA(Asp) + 6 tRNA (Glu) + PAS_chr2-1_0728_peptide | cytoplasm | - | - | -
r_PAS_chr2-1_0779_peptide_translation | 550 H2O + 275 ATP + 275 GTP + 4 L-Tyrosyl-tRNA(Tyr) + 9 L-Alanyl-tRNA(Ala) + 16 L-Arginyl-tRNA(Arg) + 5 L-Asparaginyl-tRNA(Asn) + 6 L-Glutaminyl-tRNA(Gln) + 5 Glycyl-tRNA(Gly) + 2 L-Histidyl-tRNA(His) + 6 L-Isoleucyl-tRNA(Ile) + 15 L-Leucyl-tRNA(Leu) + 12 L-Lysine-tRNA (Lys) + 3 L-Methionyl-tRNA (Met) + 3 L-Phenylalanyl-tRNA(Phe) + 6 L-Prolyl-tRNA(Pro) + 8 L-Seryl-tRNA(Ser) + 10 L-Threonyl-tRNA(Thr) + 11 L-Valyl-tRNA(Val) + 6 L-Aspartyl-tRNA(Asp) + 10 L-Glutamyl-tRNA(Glu) -> 550 H+ + 550 Phosphate + 275 ADP + 275 GDP + 4 tRNA(Tyr) + 9 tRNA(Ala) + 16 tRNA(Arg) + 5 tRNA(Asn) + 6 tRNA(Gln) + 5 tRNA(Gly) + 2 tRNA(His) + 6 tRNA(Ile) + 15 tRNA(Leu) + 12 tRNA(Lys) + 3 tRNA(Met) + 3 tRNA(Phe) + 6 tRNA(Pro) + 8 tRNA(Ser) + 10 tRNA(Thr) + 11 tRNA(Val) + 6 tRNA(Asp) + 10 tRNA (Glu) + PAS_chr2-1_0779_peptide | cytoplasm | - | - | -
r_PAS_chr2-1_0781_peptide_translation | 1670 H2O + 835 ATP + 835 GTP + 14 L-Tyrosyl-tRNA(Tyr) + 23 L-Alanyl-tRNA(Ala) + 28 L-Arginyl-tRNA(Arg) + 22 L-Asparaginyl-tRNA(Asn) + 4 L-Cysteinyl-tRNA(Cys) + 20 L-Glutaminyl-tRNA(Gln) + 14 Glycyl-tRNA(Gly) + 5 L-Histidyl-tRNA(His) + 29 L-Isoleucyl-tRNA(Ile) + 54 L-Leucyl-tRNA(Leu) + 30 L-Lysine-tRNA (Lys) + 9 L-Methionyl-tRNA (Met) + 18 L-Phenylalanyl-tRNA(Phe) + 11 L-Prolyl-tRNA(Pro) + 34 L-Seryl-tRNA(Ser) + 16 L-Threonyl-tRNA(Thr) + 4 L-Tryptophanyl-tRNA(Trp) + 23 L-Valyl-tRNA(Val) + 24 L-Aspartyl-tRNA(Asp) + 35 L-Glutamyl-tRNA(Glu) -> 1670 H+ + 1670 Phosphate + 835 ADP + 835 GDP + 14 tRNA(Tyr) + 23 tRNA(Ala) + 28 tRNA(Arg) + 22 tRNA(Asn) + 4 tRNA(Cys) + 20 tRNA(Gln) + 14 tRNA(Gly) + 5 tRNA(His) + 29 tRNA(Ile) + 54 tRNA(Leu) + 30 tRNA(Lys) + 9 tRNA(Met) + 18 tRNA(Phe) + 11 tRNA(Pro) + 34 tRNA(Ser) + 16 tRNA(Thr) + 4 tRNA(Trp) + 23 tRNA(Val) + 24 tRNA(Asp) + 35 tRNA (Glu) + PAS_chr2-1_0781_peptide | cytoplasm | - | - | -
r_PAS_chr2-1_0783_peptide_translation | 618 H2O + 309 ATP + 309 GTP + 5 L-Tyrosyl-tRNA(Tyr) + 9 L-Alanyl-tRNA(Ala) + 17 L-Arginyl-tRNA(Arg) + 10 L-Asparaginyl-tRNA(Asn) + L-Cysteinyl-tRNA(Cys) + 7 L-Glutaminyl-tRNA(Gln) + 10 Glycyl-tRNA(Gly) + 5 L-Histidyl-tRNA(His) + 10 L-Isoleucyl-tRNA(Ile) + 14 L-Leucyl-tRNA(Leu) + 12 L-Lysine-tRNA (Lys) + 4 L-Methionyl-tRNA (Met) + 3 L-Phenylalanyl-tRNA(Phe) + 2 L-Prolyl-tRNA(Pro) + 7 L-Seryl-tRNA(Ser) + 11 L-Threonyl-tRNA(Thr) + 2 L-Tryptophanyl-tRNA(Trp) + 10 L-Valyl-tRNA(Val) + 8 L-Aspartyl-tRNA(Asp) + 7 L-Glutamyl-tRNA(Glu) -> 618 H+ + 618 Phosphate + 309 ADP + 309 GDP + 5 tRNA(Tyr) + 9 tRNA(Ala) + 17 tRNA(Arg) + 10 tRNA(Asn) + tRNA(Cys) + 7 tRNA(Gln) + 10 tRNA(Gly) + 5 tRNA(His) + 10 tRNA(Ile) + 14 tRNA(Leu) + 12 tRNA(Lys) + 4 tRNA(Met) + 3 tRNA(Phe) + 2 tRNA(Pro) + 7 tRNA(Ser) + 11 tRNA(Thr) + 2 tRNA(Trp) + 10 tRNA(Val) + 8 tRNA(Asp) + 7 tRNA (Glu) + PAS_chr2-1_0783_peptide | cytoplasm | - | - | -
r_PAS_chr2-1_0861_peptide_translation | 2074 H2O + 1037 ATP + 1037 GTP + 9 L-Tyrosyl-tRNA(Tyr) + 28 L-Alanyl-tRNA(Ala) + 11 L-Arginyl-tRNA(Arg) + 24 L-Asparaginyl-tRNA(Asn) + L-Cysteinyl-tRNA(Cys) + 31 L-Glutaminyl-tRNA(Gln) + 12 Glycyl-tRNA(Gly) + 6 L-Histidyl-tRNA(His) + 25 L-Isoleucyl-tRNA(Ile) + 39 L-Leucyl-tRNA(Leu) + 46 L-Lysine-tRNA (Lys) + 8 L-Methionyl-tRNA (Met) + 19 L-Phenylalanyl-tRNA(Phe) + 18 L-Prolyl-tRNA(Pro) + 40 L-Seryl-tRNA(Ser) + 24 L-Threonyl-tRNA(Thr) + 2 L-Tryptophanyl-tRNA(Trp) + 29 L-Valyl-tRNA(Val) + 51 L-Aspartyl-tRNA(Asp) + 95 L-Glutamyl-tRNA(Glu) -> 2074 H+ + 2074 Phosphate + 1037 ADP + 1037 GDP + 9 tRNA(Tyr) + 28 tRNA(Ala) + 11 tRNA(Arg) + 24 tRNA(Asn) + tRNA(Cys) + 31 tRNA(Gln) + 12 tRNA(Gly) + 6 tRNA(His) + 25 tRNA(Ile) + 39 tRNA(Leu) + 46 tRNA(Lys) + 8 tRNA(Met) + 19 tRNA(Phe) + 18 tRNA(Pro) + 40 tRNA(Ser) + 24 tRNA(Thr) + 2 tRNA(Trp) + 29 tRNA(Val) + 51 tRNA(Asp) + 95 tRNA (Glu) + PAS_chr2-1_0861_peptide | cytoplasm | - | - | -
r_PAS_chr2-1_0863_peptide_translation | 2102 H2O + 1051 ATP + 1051 GTP + 10 L-Tyrosyl-tRNA(Tyr) + 21 L-Alanyl-tRNA(Ala) + 27 L-Arginyl-tRNA(Arg) + 30 L-Asparaginyl-tRNA(Asn) + 5 L-Cysteinyl-tRNA(Cys) + 17 L-Glutaminyl-tRNA(Gln) + 38 Glycyl-tRNA(Gly) + 9 L-Histidyl-tRNA(His) + 27 L-Isoleucyl-tRNA(Ile) + 46 L-Leucyl-tRNA(Leu) + 34 L-Lysine-tRNA (Lys) + 8 L-Methionyl-tRNA (Met) + 22 L-Phenylalanyl-tRNA(Phe) + 17 L-Prolyl-tRNA(Pro) + 40 L-Seryl-tRNA(Ser) + 34 L-Threonyl-tRNA(Thr) + 11 L-Tryptophanyl-tRNA(Trp) + 36 L-Valyl-tRNA(Val) + 52 L-Aspartyl-tRNA(Asp) + 41 L-Glutamyl-tRNA(Glu) -> 2102 H+ + 2102 Phosphate + 1051 ADP + 1051 GDP + 10 tRNA(Tyr) + 21 tRNA(Ala) + 27 tRNA(Arg) + 30 tRNA(Asn) + 5 tRNA(Cys) + 17 tRNA(Gln) + 38 tRNA(Gly) + 9 tRNA(His) + 27 tRNA(Ile) + 46 tRNA(Leu) + 34 tRNA(Lys) + 8 tRNA(Met) + 22 tRNA(Phe) + 17 tRNA(Pro) + 40 tRNA(Ser) + 34 tRNA(Thr) + 11 tRNA(Trp) + 36 tRNA(Val) + 52 tRNA(Asp) + 41 tRNA (Glu) + PAS_chr2-1_0863_peptide | cytoplasm | - | - | -
r_PAS_chr2-2_0045_peptide_translation | 7202 H2O + 3601 ATP + 3601 GTP + 45 L-Tyrosyl-tRNA(Tyr) + 119 L-Alanyl-tRNA(Ala) + 69 L-Arginyl-tRNA(Arg) + 80 L-Asparaginyl-tRNA(Asn) + 12 L-Cysteinyl-tRNA(Cys) + 74 L-Glutaminyl-tRNA(Gln) + 41 Glycyl-tRNA(Gly) + 26 L-Histidyl-tRNA(His) + 126 L-Isoleucyl-tRNA(Ile) + 252 L-Leucyl-tRNA(Leu) + 115 L-Lysine-tRNA (Lys) + 24 L-Methionyl-tRNA (Met) + 106 L-Phenylalanyl-tRNA(Phe) + 56 L-Prolyl-tRNA(Pro) + 213 L-Seryl-tRNA(Ser) + 91 L-Threonyl-tRNA(Thr) + 10 L-Tryptophanyl-tRNA(Trp) + 117 L-Valyl-tRNA(Val) + 95 L-Aspartyl-tRNA(Asp) + 129 L-Glutamyl-tRNA(Glu) -> 7202 H+ + 7202 Phosphate + 3601 ADP + 3601 GDP + 45 tRNA(Tyr) + 119 tRNA(Ala) + 69 tRNA(Arg) + 80 tRNA(Asn) + 12 tRNA(Cys) + 74 tRNA(Gln) + 41 tRNA(Gly) + 26 tRNA(His) + 126 tRNA(Ile) + 252 tRNA(Leu) + 115 tRNA(Lys) + 24 tRNA(Met) + 106 tRNA(Phe) + 56 tRNA(Pro) + 213 tRNA(Ser) + 91 tRNA(Thr) + 10 tRNA(Trp) + 117 tRNA(Val) + 95 tRNA(Asp) + 129 tRNA (Glu) + PAS_chr2-2_0045_peptide | cytoplasm | - | - | -
r_PAS_chr2-2_0054_peptide_translation | 894 H2O + 447 ATP + 447 GTP + 11 L-Tyrosyl-tRNA(Tyr) + 18 L-Alanyl-tRNA(Ala) + 23 L-Arginyl-tRNA(Arg) + 9 L-Asparaginyl-tRNA(Asn) + 5 L-Cysteinyl-tRNA(Cys) + 9 L-Glutaminyl-tRNA(Gln) + 15 Glycyl-tRNA(Gly) + 5 L-Histidyl-tRNA(His) + 16 L-Isoleucyl-tRNA(Ile) + 16 L-Leucyl-tRNA(Leu) + 19 L-Lysine-tRNA (Lys) + 5 L-Methionyl-tRNA (Met) + 7 L-Phenylalanyl-tRNA(Phe) + 12 L-Prolyl-tRNA(Pro) + 12 L-Seryl-tRNA(Ser) + 6 L-Threonyl-tRNA(Thr) + 2 L-Tryptophanyl-tRNA(Trp) + 11 L-Valyl-tRNA(Val) + 12 L-Aspartyl-tRNA(Asp) + 10 L-Glutamyl-tRNA(Glu) -> 894 H+ + 894 Phosphate + 447 ADP + 447 GDP + 11 tRNA(Tyr) + 18 tRNA(Ala) + 23 tRNA(Arg) + 9 tRNA(Asn) + 5 tRNA(Cys) + 9 tRNA(Gln) + 15 tRNA(Gly) + 5 tRNA(His) + 16 tRNA(Ile) + 16 tRNA(Leu) + 19 tRNA(Lys) + 5 tRNA(Met) + 7 tRNA(Phe) + 12 tRNA(Pro) + 12 tRNA(Ser) + 6 tRNA(Thr) + 2 tRNA(Trp) + 11 tRNA(Val) + 12 tRNA(Asp) + 10 tRNA (Glu) + PAS_chr2-2_0054_peptide | cytoplasm | - | - | -
r_PAS_chr2-2_0055_peptide_translation | 674 H2O + 337 ATP + 337 GTP + 9 L-Tyrosyl-tRNA(Tyr) + 17 L-Alanyl-tRNA(Ala) + 11 L-Arginyl-tRNA(Arg) + 5 L-Asparaginyl-tRNA(Asn) + 2 L-Cysteinyl-tRNA(Cys) + 10 L-Glutaminyl-tRNA(Gln) + 5 Glycyl-tRNA(Gly) + 6 L-Histidyl-tRNA(His) + 4 L-Isoleucyl-tRNA(Ile) + 16 L-Leucyl-tRNA(Leu) + 18 L-Lysine-tRNA (Lys) + 6 L-Methionyl-tRNA (Met) + 2 L-Phenylalanyl-tRNA(Phe) + 6 L-Prolyl-tRNA(Pro) + 10 L-Seryl-tRNA(Ser) + 6 L-Threonyl-tRNA(Thr) + 9 L-Valyl-tRNA(Val) + 11 L-Aspartyl-tRNA(Asp) + 15 L-Glutamyl-tRNA(Glu) -> 674 H+ + 674 Phosphate + 337 ADP + 337 GDP + 9 tRNA(Tyr) + 17 tRNA(Ala) + 11 tRNA(Arg) + 5 tRNA(Asn) + 2 tRNA(Cys) + 10 tRNA(Gln) + 5 tRNA(Gly) + 6 tRNA(His) + 4 tRNA(Ile) + 16 tRNA(Leu) + 18 tRNA(Lys) + 6 tRNA(Met) + 2 tRNA(Phe) + 6 tRNA(Pro) + 10 tRNA(Ser) + 6 tRNA(Thr) + 9 tRNA(Val) + 11 tRNA(Asp) + 15 tRNA (Glu) + PAS_chr2-2_0055_peptide | cytoplasm | - | - | -
r_PAS_chr2-2_0073_peptide_translation | 826 H2O + 413 ATP + 413 GTP + 8 L-Tyrosyl-tRNA(Tyr) + 16 L-Alanyl-tRNA(Ala) + 8 L-Arginyl-tRNA(Arg) + 13 L-Asparaginyl-tRNA(Asn) + 5 L-Cysteinyl-tRNA(Cys) + 6 L-Glutaminyl-tRNA(Gln) + 17 Glycyl-tRNA(Gly) + L-Histidyl-tRNA(His) + 13 L-Isoleucyl-tRNA(Ile) + 18 L-Leucyl-tRNA(Leu) + 11 L-Lysine-tRNA (Lys) + 5 L-Methionyl-tRNA (Met) + 13 L-Phenylalanyl-tRNA(Phe) + 7 L-Prolyl-tRNA(Pro) + 16 L-Seryl-tRNA(Ser) + 11 L-Threonyl-tRNA(Thr) + L-Tryptophanyl-tRNA(Trp) + 13 L-Valyl-tRNA(Val) + 14 L-Aspartyl-tRNA(Asp) + 10 L-Glutamyl-tRNA(Glu) -> 826 H+ + 826 Phosphate + 413 ADP + 413 GDP + 8 tRNA(Tyr) + 16 tRNA(Ala) + 8 tRNA(Arg) + 13 tRNA(Asn) + 5 tRNA(Cys) + 6 tRNA(Gln) + 17 tRNA(Gly) + tRNA(His) + 13 tRNA(Ile) + 18 tRNA(Leu) + 11 tRNA(Lys) + 5 tRNA(Met) + 13 tRNA(Phe) + 7 tRNA(Pro) + 16 tRNA(Ser) + 11 tRNA(Thr) + tRNA(Trp) + 13 tRNA(Val) + 14 tRNA(Asp) + 10 tRNA (Glu) + PAS_chr2-2_0073_peptide | cytoplasm | - | - | -
r_PAS_chr2-2_0099_peptide_translation | 1454 H2O + 727 ATP + 727 GTP + 8 L-Tyrosyl-tRNA(Tyr) + 30 L-Alanyl-tRNA(Ala) + 25 L-Arginyl-tRNA(Arg) + 12 L-Asparaginyl-tRNA(Asn) + L-Cysteinyl-tRNA(Cys) + 18 L-Glutaminyl-tRNA(Gln) + 15 Glycyl-tRNA(Gly) + 6 L-Histidyl-tRNA(His) + 13 L-Isoleucyl-tRNA(Ile) + 26 L-Leucyl-tRNA(Leu) + 45 L-Lysine-tRNA (Lys) + 5 L-Methionyl-tRNA (Met) + 9 L-Phenylalanyl-tRNA(Phe) + 10 L-Prolyl-tRNA(Pro) + 31 L-Seryl-tRNA(Ser) + 13 L-Threonyl-tRNA(Thr) + L-Tryptophanyl-tRNA(Trp) + 11 L-Valyl-tRNA(Val) + 40 L-Aspartyl-tRNA(Asp) + 44 L-Glutamyl-tRNA(Glu) -> 1454 H+ + 1454 Phosphate + 727 ADP + 727 GDP + 8 tRNA(Tyr) + 30 tRNA(Ala) + 25 tRNA(Arg) + 12 tRNA(Asn) + tRNA(Cys) + 18 tRNA(Gln) + 15 tRNA(Gly) + 6 tRNA(His) + 13 tRNA(Ile) + 26 tRNA(Leu) + 45 tRNA(Lys) + 5 tRNA(Met) + 9 tRNA(Phe) + 10 tRNA(Pro) + 31 tRNA(Ser) + 13 tRNA(Thr) + tRNA(Trp) + 11 tRNA(Val) + 40 tRNA(Asp) + 44 tRNA (Glu) + PAS_chr2-2_0099_peptide | cytoplasm | - | - | -
r_PAS_chr2-2_0106_peptide_translation | 1078 H2O + 539 ATP + 539 GTP + 9 L-Tyrosyl-tRNA(Tyr) + 12 L-Alanyl-tRNA(Ala) + 12 L-Arginyl-tRNA(Arg) + 9 L-Asparaginyl-tRNA(Asn) + L-Cysteinyl-tRNA(Cys) + 6 L-Glutaminyl-tRNA(Gln) + 9 Glycyl-tRNA(Gly) + 6 L-Histidyl-tRNA(His) + 26 L-Isoleucyl-tRNA(Ile) + 24 L-Leucyl-tRNA(Leu) + 33 L-Lysine-tRNA (Lys) + 5 L-Methionyl-tRNA (Met) + 9 L-Phenylalanyl-tRNA(Phe) + 17 L-Prolyl-tRNA(Pro) + 26 L-Seryl-tRNA(Ser) + 15 L-Threonyl-tRNA(Thr) + 13 L-Valyl-tRNA(Val) + 18 L-Aspartyl-tRNA(Asp) + 19 L-Glutamyl-tRNA(Glu) -> 1078 H+ + 1078 Phosphate + 539 ADP + 539 GDP + 9 tRNA(Tyr) + 12 tRNA(Ala) + 12 tRNA(Arg) + 9 tRNA(Asn) + tRNA(Cys) + 6 tRNA(Gln) + 9 tRNA(Gly) + 6 tRNA(His) + 26 tRNA(Ile) + 24 tRNA(Leu) + 33 tRNA(Lys) + 5 tRNA(Met) + 9 tRNA(Phe) + 17 tRNA(Pro) + 26 tRNA(Ser) + 15 tRNA(Thr) + 13 tRNA(Val) + 18 tRNA(Asp) + 19 tRNA (Glu) + PAS_chr2-2_0106_peptide | cytoplasm | - | - | -
r_PAS_chr2-2_0109_peptide_translation | 686 H2O + 343 ATP + 343 GTP + 4 L-Tyrosyl-tRNA(Tyr) + 19 L-Alanyl-tRNA(Ala) + 15 L-Arginyl-tRNA(Arg) + 10 L-Asparaginyl-tRNA(Asn) + L-Cysteinyl-tRNA(Cys) + 9 L-Glutaminyl-tRNA(Gln) + 8 Glycyl-tRNA(Gly) + 4 L-Histidyl-tRNA(His) + 11 L-Isoleucyl-tRNA(Ile) + 12 L-Leucyl-tRNA(Leu) + 13 L-Lysine-tRNA (Lys) + 2 L-Methionyl-tRNA (Met) + 6 L-Phenylalanyl-tRNA(Phe) + 8 L-Prolyl-tRNA(Pro) + 15 L-Seryl-tRNA(Ser) + 7 L-Threonyl-tRNA(Thr) + 2 L-Tryptophanyl-tRNA(Trp) + 6 L-Valyl-tRNA(Val) + 8 L-Aspartyl-tRNA(Asp) + 11 L-Glutamyl-tRNA(Glu) -> 686 H+ + 686 Phosphate + 343 ADP + 343 GDP + 4 tRNA(Tyr) + 19 tRNA(Ala) + 15 tRNA(Arg) + 10 tRNA(Asn) + tRNA(Cys) + 9 tRNA(Gln) + 8 tRNA(Gly) + 4 tRNA(His) + 11 tRNA(Ile) + 12 tRNA(Leu) + 13 tRNA(Lys) + 2 tRNA(Met) + 6 tRNA(Phe) + 8 tRNA(Pro) + 15 tRNA(Ser) + 7 tRNA(Thr) + 2 tRNA(Trp) + 6 tRNA(Val) + 8 tRNA(Asp) + 11 tRNA (Glu) + PAS_chr2-2_0109_peptide | cytoplasm | - | - | -
r_PAS_chr2-2_0129_peptide_translation | 1050 H2O + 525 ATP + 525 GTP + 5 L-Tyrosyl-tRNA(Tyr) + 16 L-Alanyl-tRNA(Ala) + 15 L-Arginyl-tRNA(Arg) + 9 L-Asparaginyl-tRNA(Asn) + L-Cysteinyl-tRNA(Cys) + 10 L-Glutaminyl-tRNA(Gln) + 18 Glycyl-tRNA(Gly) + 7 L-Histidyl-tRNA(His) + 16 L-Isoleucyl-tRNA(Ile) + 17 L-Leucyl-tRNA(Leu) + 42 L-Lysine-tRNA (Lys) + 8 L-Methionyl-tRNA (Met) + 6 L-Phenylalanyl-tRNA(Phe) + 13 L-Prolyl-tRNA(Pro) + 13 L-Seryl-tRNA(Ser) + 16 L-Threonyl-tRNA(Thr) + 3 L-Tryptophanyl-tRNA(Trp) + 19 L-Valyl-tRNA(Val) + 9 L-Aspartyl-tRNA(Asp) + 19 L-Glutamyl-tRNA(Glu) -> 1050 H+ + 1050 Phosphate + 525 ADP + 525 GDP + 5 tRNA(Tyr) + 16 tRNA(Ala) + 15 tRNA(Arg) + 9 tRNA(Asn) + tRNA(Cys) + 10 tRNA(Gln) + 18 tRNA(Gly) + 7 tRNA(His) + 16 tRNA(Ile) + 17 tRNA(Leu) + 42 tRNA(Lys) + 8 tRNA(Met) + 6 tRNA(Phe) + 13 tRNA(Pro) + 13 tRNA(Ser) + 16 tRNA(Thr) + 3 tRNA(Trp) + 19 tRNA(Val) + 9 tRNA(Asp) + 19 tRNA (Glu) + PAS_chr2-2_0129_peptide | cytoplasm | - | - | -
r_PAS_chr2-2_0130_peptide_translation | 1438 H2O + 719 ATP + 719 GTP + 7 L-Tyrosyl-tRNA(Tyr) + 19 L-Alanyl-tRNA(Ala) + 24 L-Arginyl-tRNA(Arg) + 16 L-Asparaginyl-tRNA(Asn) + 13 L-Glutaminyl-tRNA(Gln) + 17 Glycyl-tRNA(Gly) + 3 L-Histidyl-tRNA(His) + 16 L-Isoleucyl-tRNA(Ile) + 25 L-Leucyl-tRNA(Leu) + 43 L-Lysine-tRNA (Lys) + 14 L-Methionyl-tRNA (Met) + 6 L-Phenylalanyl-tRNA(Phe) + 10 L-Prolyl-tRNA(Pro) + 37 L-Seryl-tRNA(Ser) + 17 L-Threonyl-tRNA(Thr) + 2 L-Tryptophanyl-tRNA(Trp) + 15 L-Valyl-tRNA(Val) + 18 L-Aspartyl-tRNA(Asp) + 57 L-Glutamyl-tRNA(Glu) -> 1438 H+ + 1438 Phosphate + 719 ADP + 719 GDP + 7 tRNA(Tyr) + 19 tRNA(Ala) + 24 tRNA(Arg) + 16 tRNA(Asn) + 13 tRNA(Gln) + 17 tRNA(Gly) + 3 tRNA(His) + 16 tRNA(Ile) + 25 tRNA(Leu) + 43 tRNA(Lys) + 14 tRNA(Met) + 6 tRNA(Phe) + 10 tRNA(Pro) + 37 tRNA(Ser) + 17 tRNA(Thr) + 2 tRNA(Trp) + 15 tRNA(Val) + 18 tRNA(Asp) + 57 tRNA (Glu) + PAS_chr2-2_0130_peptide | cytoplasm | - | - | -
r_PAS_chr2-2_0196_peptide_translation | 2794 H2O + 1397 ATP + 1397 GTP + 32 L-Tyrosyl-tRNA(Tyr) + 20 L-Alanyl-tRNA(Ala) + 37 L-Arginyl-tRNA(Arg) + 55 L-Asparaginyl-tRNA(Asn) + 5 L-Cysteinyl-tRNA(Cys) + 24 L-Glutaminyl-tRNA(Gln) + 17 Glycyl-tRNA(Gly) + 16 L-Histidyl-tRNA(His) + 37 L-Isoleucyl-tRNA(Ile) + 74 L-Leucyl-tRNA(Leu) + 65 L-Lysine-tRNA (Lys) + 19 L-Methionyl-tRNA (Met) + 41 L-Phenylalanyl-tRNA(Phe) + 22 L-Prolyl-tRNA(Pro) + 53 L-Seryl-tRNA(Ser) + 31 L-Threonyl-tRNA(Thr) + 2 L-Tryptophanyl-tRNA(Trp) + 29 L-Valyl-tRNA(Val) + 53 L-Aspartyl-tRNA(Asp) + 66 L-Glutamyl-tRNA(Glu) -> 2794 H+ + 2794 Phosphate + 1397 ADP + 1397 GDP + 32 tRNA(Tyr) + 20 tRNA(Ala) + 37 tRNA(Arg) + 55 tRNA(Asn) + 5 tRNA(Cys) + 24 tRNA(Gln) + 17 tRNA(Gly) + 16 tRNA(His) + 37 tRNA(Ile) + 74 tRNA(Leu) + 65 tRNA(Lys) + 19 tRNA(Met) + 41 tRNA(Phe) + 22 tRNA(Pro) + 53 tRNA(Ser) + 31 tRNA(Thr) + 2 tRNA(Trp) + 29 tRNA(Val) + 53 tRNA(Asp) + 66 tRNA (Glu) + PAS_chr2-2_0196_peptide | cytoplasm | - | - | -
r_PAS_chr2-2_0229_peptide_translation | 638 H2O + 319 ATP + 319 GTP + 3 L-Tyrosyl-tRNA(Tyr) + 6 L-Alanyl-tRNA(Ala) + 2 L-Arginyl-tRNA(Arg) + 6 L-Asparaginyl-tRNA(Asn) + 3 L-Glutaminyl-tRNA(Gln) + 9 Glycyl-tRNA(Gly) + 2 L-Histidyl-tRNA(His) + 6 L-Isoleucyl-tRNA(Ile) + 14 L-Leucyl-tRNA(Leu) + 19 L-Lysine-tRNA (Lys) + 3 L-Methionyl-tRNA (Met) + 8 L-Phenylalanyl-tRNA(Phe) + 6 L-Prolyl-tRNA(Pro) + 17 L-Seryl-tRNA(Ser) + 10 L-Threonyl-tRNA(Thr) + 20 L-Valyl-tRNA(Val) + 9 L-Aspartyl-tRNA(Asp) + 16 L-Glutamyl-tRNA(Glu) -> 638 H+ + 638 Phosphate + 319 ADP + 319 GDP + 3 tRNA(Tyr) + 6 tRNA(Ala) + 2 tRNA(Arg) + 6 tRNA(Asn) + 3 tRNA(Gln) + 9 tRNA(Gly) + 2 tRNA(His) + 6 tRNA(Ile) + 14 tRNA(Leu) + 19 tRNA(Lys) + 3 tRNA(Met) + 8 tRNA(Phe) + 6 tRNA(Pro) + 17 tRNA(Ser) + 10 tRNA(Thr) + 20 tRNA(Val) + 9 tRNA(Asp) + 16 tRNA (Glu) + PAS_chr2-2_0229_peptide | cytoplasm | - | - | -
r_PAS_chr2-2_0242_peptide_translation | 738 H2O + 369 ATP + 369 GTP + 6 L-Tyrosyl-tRNA(Tyr) + 5 L-Alanyl-tRNA(Ala) + 13 L-Arginyl-tRNA(Arg) + 6 L-Asparaginyl-tRNA(Asn) + 2 L-Cysteinyl-tRNA(Cys) + 11 L-Glutaminyl-tRNA(Gln) + 6 Glycyl-tRNA(Gly) + 7 L-Histidyl-tRNA(His) + 9 L-Isoleucyl-tRNA(Ile) + 20 L-Leucyl-tRNA(Leu) + 23 L-Lysine-tRNA (Lys) + 8 L-Methionyl-tRNA (Met) + 8 L-Phenylalanyl-tRNA(Phe) + 4 L-Prolyl-tRNA(Pro) + 11 L-Seryl-tRNA(Ser) + 5 L-Threonyl-tRNA(Thr) + 2 L-Tryptophanyl-tRNA(Trp) + 15 L-Valyl-tRNA(Val) + 15 L-Aspartyl-tRNA(Asp) + 8 L-Glutamyl-tRNA(Glu) -> 738 H+ + 738 Phosphate + 369 ADP + 369 GDP + 6 tRNA(Tyr) + 5 tRNA(Ala) + 13 tRNA(Arg) + 6 tRNA(Asn) + 2 tRNA(Cys) + 11 tRNA(Gln) + 6 tRNA(Gly) + 7 tRNA(His) + 9 tRNA(Ile) + 20 tRNA(Leu) + 23 tRNA(Lys) + 8 tRNA(Met) + 8 tRNA(Phe) + 4 tRNA(Pro) + 11 tRNA(Ser) + 5 tRNA(Thr) + 2 tRNA(Trp) + 15 tRNA(Val) + 15 tRNA(Asp) + 8 tRNA (Glu) + PAS_chr2-2_0242_peptide | cytoplasm | - | - | -